# Nitrogen cycle - Paraconexibacter antarcticus
KEGG pathway parn01310
Organism: Paraconexibacter antarcticus (Prokaryotes > Bacteria > Actinomycetota > Paraconexibacter)
The steps and any description are KEGG's general ones. This genome's genes are matched to them by orthology.
Class: Pathway map

Assimilatory nitrate reduction, nitrate => ammonia (module M00531, complete in this genome)
(1) Nitrate => Nitrite. Nitrite + H2O + 2 Oxidized ferredoxin <=> Nitrate + 2 Reduced ferredoxin (R00791, EC 1.7.7.2). Catalysed by ferredoxin-nitrate reductase: NBH00_03565. Alternatively: Nitrite + Acceptor + H2O <=> Nitrate + Reduced acceptor (R00798, EC 1.7.99.-). Catalysed by nitrate reductase gamma subunit: narI (NBH00_12050).
(2) Nitrite => Ammonia. Ammonia + 2 H2O + 6 Oxidized ferredoxin <=> Nitrite + 6 Reduced ferredoxin + 6 H+ (R00790, EC 1.7.7.1). Catalysed by ferredoxin-nitrite reductase: NBH00_01970. Alternatively: Ammonia + 3 NAD+ + 2 H2O <=> Nitrite + 3 NADH + 3 H+ (R00787, EC 1.7.1.4). Catalysed by nitrite reductase [NAD(P)H] small subunit: NBH00_03560; nitrite reductase [NAD(P)H] large subunit: nirB (NBH00_03555). Alternatively: Ammonia + 3 NADP+ + 2 H2O <=> Nitrite + 3 NADPH + 3 H+ (R00789, EC 1.7.1.4). Catalysed by nitrite reductase [NAD(P)H] small subunit: NBH00_03560; nitrite reductase [NAD(P)H] large subunit: nirB.

Further reactions
  Nitrate => Nitrite. Nitrate + Hydroquinone <=> Nitrite + Quinone + H2O (R09497, EC 1.7.5.1). Catalysed by nitrate reductase gamma subunit: narI.

Modules complete in this genome
  Assimilatory nitrate reduction, nitrate => ammonia (M00531)
